AGORA2 Helicobacter pylori PeCan18: Inositol phosphate metabolism
Organism: Helicobacter pylori PeCan18
3 reactions and 4 genes.
Reactions are grouped by the subsystem they have in other AGORA2 strains.

1. Inositol-1, 4, 5-Trisphosphate 3-Kinase (MI145PK)
   ATP + 1D-myo-inositol 1,4,5-trisphosphate(6-) -> ADP + H+ + 1D-myo-inositol 1,3,4,5-tetrakisphosphate(8-)  (cytoplasm)
   Genes: HPPC18_RS01655 or WP_000833973.1
   MetaNetX MNXR101564

2. myo-Inositol-hexakisphosphate 6-phosphohydrolase (MINOHPPH)
   H2O + myo-inositol hexakisphosphate(12-) <-> myo-inositol 1,3,4,5,6-pentakisphosphate(10-) + phosphate  (cytoplasm)
   Genes: HPPC18_RS03130

3. ATP:1-phosphatidyl-1D-myo-inositol-4-phosphate 5-phosphotransferase (PMIPPT)
   ATP + 1-phosphatidyl-1D-myo-inositol 4-phosphate(3-) <-> ADP + H+ + phosphatidylinositol 4,5-bisphosphate  (cytoplasm)
   Genes: WP_001164269.1